2-oxoglutarate decarboxylation to succinyl-CoA in an organism that the file does not name
Subsystem of halo_metacycmodel_60 (Halo-GEM), a genome-scale metabolic model of an organism that the file does not name. It holds 3 reactions and 4 genes.

reaction | equation | compartment | EC | gene rule | PMID
RXN-7716: dihydrolipoamide dehydrogenase;dihydrolipoate dehydrogenase;dihydrolipoyltranssuccinylase N6-(dihydrolipoyl)lysine:NAD+ oxidoreductase;dihydrolipoyl dehydrogenase | NAD+ + Oxo-glutarate-dehydrogenase-DH-lipoyl <=> NADH + Oxo-glutarate-dehydrogenase-lipoyl + H+ | system | 1.8.1.4 | g2494 or g3033 | 13767908, 13471525, 16746974, 10966480
2OXOGLUTDECARB-RXN: 2-oxoglutarate decarboxylase;oxoglutarate dehydrogenase | 2-oxoglutarate + Oxo-glutarate-dehydrogenase-lipoyl + H+ => CO2 + Oxo-glutarate-dehydro-suc-DH-lipoyl | system | 1.2.4.2 | g3031 | -
RXN0-1147: dihydrolipoyltranssuccinylase;dihydrolipoyllysine-residue succinyltransferase | Oxo-glutarate-dehydrogenase-DH-lipoyl + succinyl-CoA <=> coenzyme A + Oxo-glutarate-dehydro-suc-DH-lipoyl | system | 2.3.1.61 | g3032 | -

Genes: g3031, g2494, g3033, g3032